filtered-Reactions.tbl (DriesClose/Validation-PaRMMoSaHN): even iso-branched-chain fatty acid biosynthesis
Organism: an organism or community that the file does not name
53 reactions and 9 genes.

reaction | equation | compartment | EC | gene rule | PMID
L-Leucine:2-oxoglutarate aminotransferase | 2-Oxoglutarate + L-Leucine <-> L-Glutamate + 4MOP | cytosol | 2.6.1.42 | EABAIN_06920 | -
L-Valine:2-oxoglutarate aminotransferase | 2-Oxoglutarate + L-Valine <-> L-Glutamate + 3-Methyl-2-oxobutanoate | cytosol | 2.6.1.42 | EABAIN_06920 | -
L-Isoleucine:2-oxoglutarate aminotransferase | 2-Oxoglutarate + L-Isoleucine <-> L-Glutamate + 3MOP | cytosol | 2.6.1.42 | EABAIN_06920 | -
(S)-3-methyl-2-oxopentanoate:NAD+ 2-oxidoreductase (CoA-methylbutanoylating) | NAD + CoA + 3MOP -> CO2 + NADH + 2-Methylbutyryl-CoA | cytosol | 1.2.1.25 | EABAIN_00235 and EABAIN_00240 | -
3-methyl-2-oxobutanoate:NAD+ oxidoreductase (CoA-mehtylpropanoylating) | NAD + CoA + 3-Methyl-2-oxobutanoate -> CO2 + NADH + Isobutyryl-CoA | cytosol | 1.2.1.25 | EABAIN_00235 and EABAIN_00240 | -
4-methyl-2-oxopentanoate:NAD+ oxidoreductase (CoA-mehtylpropanoylating) | NAD + CoA + 4MOP -> CO2 + NADH + Isovaleryl-CoA | cytosol | 1.2.1.25 | EABAIN_00235 and EABAIN_00240 | -
Dodecanoyl-[acyl-carrier protein]:malonyl-CoA C-acyltransferase(decarboxylating, oxoacyl- and enoyl-reducing) | H+ + NADH + (2E)-Dodecenoyl-[acp] -> NAD + Dodecanoyl-ACP | cytosol | 1.3.1.9 | EABAIN_02770 or EABAIN_03965 | -
dodecanoyl-[acyl-carrier-protein]:malonyl-[acyl-carrier-protein] C-acyltransferase (decarboxylating) | H+ + Dodecanoyl-ACP + Malonyl-acyl-carrierprotein- -> CO2 + 3-oxotetradecanoyl-acp + ACP | cytosol | 2.3.1.180 | EABAIN_03965 or EABAIN_04180 or EABAIN_04200 | -
(3R)-3-Hydroxybutanoyl-[acyl-carrier-protein] hydro-lyase | (R)-3-Hydroxybutanoyl-[acyl-carrier protein] -> H2O + But-2-enoyl-[acyl-carrier protein] | cytosol | 4.2.1.59, 4.2.1.58, 4.2.1.60, 4.2.1.61 | EABAIN_02765 or EABAIN_04210 | -
Butyryl-[acyl-carrier protein]:malonyl-CoA C-acyltransferase(decarboxylating, oxoacyl- and enoyl-reducing) | H+ + NADH + But-2-enoyl-[acyl-carrier protein] -> NAD + Butyryl-ACP | cytosol | 1.3.1.9 | EABAIN_02770 or EABAIN_03965 | -
butyryl-[acyl-carrier protein]:malonyl-[acyl-carrier-protein] C-acyltransferase (decarboxylating) | H+ + Butyryl-ACP + Malonyl-acyl-carrierprotein- -> CO2 + 3-Oxohexanoyl-[acp] + ACP | cytosol | 2.3.1.180 | EABAIN_03965 or EABAIN_04180 or EABAIN_04200 | -
Butyryl-[acyl-carrier protein]:malonyl-CoA C-acyltransferase(decarboxylating, oxoacyl- and enoyl-reducing and thioester-hydrolysing) | H+ + NADPH + But-2-enoyl-[acyl-carrier protein] -> NADP + Butyryl-ACP | cytosol | 1.3.1.39, 1.3.1.10 | EABAIN_02770 | -
3-hydroxyacyl-[acyl-carrier-protein] dehydratase (n-C4:0) | (R)-3-Hydroxyacyl-[acyl-carrier protein] <-> H2O + But-2-enoyl-[acyl-carrier protein] | cytosol | 4.2.1.59, 4.2.1.58, 4.2.1.60, 4.2.1.61 | EABAIN_02765 or EABAIN_04210 | -
(3R)-3-Hydroxybutanoyl-[acyl-carrier-protein] hydro-lyase | D-3-Hydroxyhexanoyl-[acp] <-> H2O + (2E)-Hexenoyl-[acp] | cytosol | 4.2.1.59, 4.2.1.58, 4.2.1.60, 4.2.1.61 | EABAIN_02765 or EABAIN_03965 or EABAIN_04210 | -
Hexanoyl-[acyl-carrier protein]:malonyl-CoA C-acyltransferase(decarboxylating, oxoacyl- and enoyl-reducing) | H+ + NADH + (2E)-Hexenoyl-[acp] -> NAD + Hexanoyl-ACP | cytosol | 1.3.1.9 | EABAIN_02770 or EABAIN_03965 | -
hexanoyl-[acyl-carrier protein]:malonyl-[acyl-carrier-protein] C-acyltransferase (decarboxylating) | H+ + Hexanoyl-ACP + Malonyl-acyl-carrierprotein- -> CO2 + 3-oxooctanoyl-acp + ACP | cytosol | 2.3.1.180 | EABAIN_03965 or EABAIN_04180 or EABAIN_04200 | -
Hexanoyl-[acyl-carrier protein]:oxoacyl- and enoyl-reducing and thioester-hydrolysing) | H+ + NADPH + (2E)-Hexenoyl-[acp] -> NADP + Hexanoyl-ACP | cytosol | 1.3.1.10, 1.3.1.104, 1.3.1.39 | EABAIN_02770 or EABAIN_03965 | -
(3R)-3-Hydroxypalmitoyl-[acyl-carrier-protein] hydro-lyase | R-3-hydroxypalmitoyl-acyl-carrierprotein- <-> H2O + (2E)-Hexadecenoyl-[acp] | cytosol | 4.2.1.59, 4.2.1.58, 4.2.1.60, 4.2.1.61 | EABAIN_02765 or EABAIN_03965 or EABAIN_04210 | -
Hexadecanoyl-[acyl-carrier protein]:malonyl-CoA C-acyltransferase(decarboxylating, oxoacyl- and enoyl-reducing) | H+ + NADH + (2E)-Hexadecenoyl-[acp] -> NAD + hexadecanoyl-acp | cytosol | 1.3.1.9 | EABAIN_02770 or EABAIN_03965 | -
Hexadecanoyl-[acyl-carrier protein:malonyl-CoA C-acyltransferase(decarboxylating, oxoacyl- and enoyl-reducing and thioester-hydrolysing) | H+ + NADPH + (2E)-Hexadecenoyl-[acp] -> NADP + hexadecanoyl-acp | cytosol | 1.3.1.39, 1.3.1.10 | EABAIN_02770 or EABAIN_03965 | -
trans hexadecenoyl-[acp] reductase | H+ + NADH + (2E)-Hexadecenoyl-[acp] -> NAD + Palmitoyl-ACP | cytosol | 1.3.1.9 | EABAIN_02770 | -
trans hexadecenoyl-[acp] reductase (NADPH, B-specific) | H+ + NADPH + (2E)-Hexadecenoyl-[acp] <-> NADP + Palmitoyl-ACP | cytosol | 1.3.1.10, 1.3.1.104, 1.3.1.39 | EABAIN_02770 | -
(3R)-3-Hydroxybutanoyl-[acyl-carrier-protein] hydro-lyase | (R)-3-Hydroxydecanoyl-[acyl-carrier protein] <-> H2O + (2E)-Decenoyl-[acp] | cytosol | 4.2.1.59, 4.2.1.58, 4.2.1.60, 4.2.1.61 | EABAIN_02765 or EABAIN_03965 or EABAIN_04210 | -
Decanoyl-[acyl-carrier protein]:malonyl-CoA C-acyltransferase(decarboxylating, oxoacyl- and enoyl-reducing) | H+ + NADH + (2E)-Decenoyl-[acp] -> NAD + Decanoyl-ACP | cytosol | 1.3.1.9 | EABAIN_02770 or EABAIN_03965 | -
Decanoyl-[acyl-carrier protein]:malonyl-[acyl-carrier-protein] C-acyltransferase (decarboxylating) | H+ + Decanoyl-ACP + Malonyl-acyl-carrierprotein- -> CO2 + 3-oxododecanoyl-acp + ACP | cytosol | 2.3.1.180 | EABAIN_03965 or EABAIN_04180 or EABAIN_04200 | -
Decanoyl-[acyl-carrier protein]:malonyl-CoA C-acyltransferase(decarboxylating, oxoacyl- and enoyl-reducing and thioester-hydrolysing) | H+ + NADPH + (2E)-Decenoyl-[acp] -> NADP + Decanoyl-ACP | cytosol | 1.3.1.39, 1.3.1.10 | EABAIN_02770 or EABAIN_03965 | -
(3R)-3-Hydroxybutanoyl-[acyl-carrier-protein] hydro-lyase | (R)-3-Hydroxyoctanoyl-[acyl-carrier protein] -> H2O + (2E)-Octenoyl-[acp] | cytosol | 4.2.1.59, 4.2.1.58, 4.2.1.60, 4.2.1.61 | EABAIN_02765 or EABAIN_03965 or EABAIN_04210 | -
Octanoyl-[acyl-carrier protein]:malonyl-CoA C-acyltransferase(decarboxylating, oxoacyl- and enoyl-reducing) | H+ + NADH + (2E)-Octenoyl-[acp] -> NAD + Octanoyl-ACP | cytosol | 1.3.1.9 | EABAIN_02770 or EABAIN_03965 | -
Octanoyl-[acyl-carrier protein]:malonyl-[acyl-carrier-protein] C-acyltransferase (decarboxylating) | H+ + Octanoyl-ACP + Malonyl-acyl-carrierprotein- -> CO2 + 3-oxodecanoyl-acp + ACP | cytosol | 2.3.1.180 | EABAIN_03965 or EABAIN_04180 or EABAIN_04200 | -
Octanoyl-[acyl-carrier protein]:malonyl-CoA C-acyltransferase(decarboxylating, oxoacyl- and enoyl-reducing and thioester-hydrolysing) | H+ + NADPH + (2E)-Octenoyl-[acp] -> NADP + Octanoyl-ACP | cytosol | 1.3.1.10, 1.3.1.104, 1.3.1.39 | EABAIN_02770 or EABAIN_03965 | -
(3R)-3-Hydroxypalmitoyl-[acyl-carrier-protein] hydro-lyase | HMA <-> H2O + (2E)-Tetradecenoyl-[acp] | cytosol | 4.2.1.59, 4.2.1.58, 4.2.1.60, 4.2.1.61 | EABAIN_02765 or EABAIN_03965 or EABAIN_04210 | -
Tetradecanoyl-[acyl-carrier protein]:malonyl-CoA C-acyltransferase(decarboxylating, oxoacyl- and enoyl-reducing) | H+ + NADH + (2E)-Tetradecenoyl-[acp] -> NAD + Myristoyl-ACP | cytosol | 1.3.1.9 | EABAIN_02770 or EABAIN_03965 | -
Tetradecanoyl-[acyl-carrier protein]:malonyl-[acyl-carrier-protein] C-acyltransferase (decarboxylating) | H+ + Myristoyl-ACP + Malonyl-acyl-carrierprotein- -> CO2 + 3-oxohexadecanoyl-acp + ACP | cytosol | 2.3.1.180 | EABAIN_03965 or EABAIN_04180 or EABAIN_04200 | -
Tetradecanoyl-[acyl-carrier protein]:malonyl-CoA C-acyltransferase(decarboxylating, oxoacyl- and enoyl-reducing and thioester-hydrolysing) | H+ + NADPH + (2E)-Tetradecenoyl-[acp] -> NADP + Myristoyl-ACP | cytosol | 1.3.1.39, 1.3.1.10 | EABAIN_02770 or EABAIN_03965 | -
Acyl-[acyl-carrier-protein]:malonyl-[acyl-carrier-protein] C-acyltransferase (decarboxylating) | H+ + Malonyl-acyl-carrierprotein- + Acetyl-ACP -> CO2 + Acetoacetyl-ACP + ACP | cytosol | 2.3.1.180 | EABAIN_03965 or EABAIN_04180 or EABAIN_04200 | -
Dodecanoyl-[acyl-carrier protein]: malonyl-CoA C-acyltransferase(decarboxylating, oxoacyl- and enoyl-reducing and thioester-hydrolysing) | H+ + NADPH + (2E)-Dodecenoyl-[acp] -> NADP + Dodecanoyl-ACP | cytosol | 1.3.1.10, 1.3.1.104, 1.3.1.39 | EABAIN_02770 or EABAIN_03965 | -
acyl-[acyl-carrier-protein]:NAD+ oxidoreductase | H+ + NADH + trans-2,3-Dehydroacyl-[acyl-carrier protein] -> NAD + Acyl-[acyl-carrier protein] | cytosol | 1.3.1.9 | EABAIN_02770 | -
Acyl-[acyl-carrier protein]:NADP+ oxidoreductase (A-specific) | H+ + NADPH + trans-2,3-Dehydroacyl-[acyl-carrier protein] -> NADP + Acyl-[acyl-carrier protein] | cytosol | 1.3.1.10, 1.3.1.104, 1.3.1.39 | EABAIN_02770 | -
(3R)-3-Hydroxypalmitoyl-[acyl-carrier protein] hydro-lyase | R-3-hydroxypalmitoyl-acyl-carrierprotein- <-> H2O + 2-Hexadecenoyl-[acyl-carrier protein] | cytosol | 4.2.1.59, 4.2.1.58, 4.2.1.60, 4.2.1.61 | EABAIN_02765 or EABAIN_04210 | -
rxn07579 | H+ + NADH + (2E)-Octadecenoyl-[acp] -> NAD + Stearoyl-[acyl-carrier protein] | cytosol | 1.3.1.9 | EABAIN_02770 | -
3-hydroxyacyl-[acyl-carrier-protein] dehydratase (n-C12:1) | (R)-3-hydroxy-cis-dodec-5-enoyl-[acyl-carrier protein] -> H2O + trans-3-cis-5-dodecenoyl-[acyl-carrier protein] | cytosol | 4.2.1.59, 4.2.1.58, 4.2.1.60, 4.2.1.61 | EABAIN_02765 or EABAIN_04210 | -
enoyl-[acyl-carrier-protein] reductase (NADH) (n-C12:1) | H+ + NADH + trans-3-cis-5-dodecenoyl-[acyl-carrier protein] <-> NAD + cis-dodec-5-enoyl-[acyl-carrier protein] | cytosol | 1.3.1.9 | EABAIN_02770 | -
enoyl-[acyl-carrier-protein] reductase (NADPH) (n-C12:1) | H+ + NADPH + trans-3-cis-5-dodecenoyl-[acyl-carrier protein] <-> NADP + cis-dodec-5-enoyl-[acyl-carrier protein] | cytosol | 1.3.1.39, 1.3.1.10 | EABAIN_02770 | -
3-hydroxyacyl-[acyl-carrier-protein] dehydratase (n-C14:1) | (R)-3-hydroxy-cis-myristol-7-eoyl-[acyl-carrier protein] -> H2O + trans-3-cis-7-myristoleoyl-[acyl-carrier protein] | cytosol | 4.2.1.59, 4.2.1.58, 4.2.1.60, 4.2.1.61 | EABAIN_02765 or EABAIN_04210 | -
enoyl-[acyl-carrier-protein] reductase (NADH) (n-C14:1) | H+ + NADH + trans-3-cis-7-myristoleoyl-[acyl-carrier protein] <-> NAD + Tetradecenoyl-ACP | cytosol | 1.3.1.9 | EABAIN_02770 | -
enoyl-[acyl-carrier-protein] reductase (NADPH) (n-C14:1) | H+ + NADPH + trans-3-cis-7-myristoleoyl-[acyl-carrier protein] <-> NADP + Tetradecenoyl-ACP | cytosol | 1.3.1.39, 1.3.1.10 | EABAIN_02770 | -
3-hydroxyacyl-[acyl-carrier-protein] dehydratase (n-C16:1) | (R)-3-hydroxy-cis-palm-9-eoyl-[acyl-carrier protein] -> H2O + trans-3-cis-9-palmitoleoyl-[acyl-carrier protein] | cytosol | 4.2.1.59, 4.2.1.58, 4.2.1.60, 4.2.1.61 | EABAIN_02765 or EABAIN_04210 | -
enoyl-[acyl-carrier-protein] reductase (NADH) (n-C16:1) | H+ + NADH + trans-3-cis-9-palmitoleoyl-[acyl-carrier protein] <-> NAD + Hexadecenoyl-ACP | cytosol | 1.3.1.9 | EABAIN_02770 | -
enoyl-[acyl-carrier-protein] reductase (NADPH) (n-C16:1) | H+ + NADPH + trans-3-cis-9-palmitoleoyl-[acyl-carrier protein] <-> NADP + Hexadecenoyl-ACP | cytosol | 1.3.1.39, 1.3.1.10 | EABAIN_02770 | -
3-hydroxyacyl-[acyl-carrier-protein] dehydratase (n-C18:0) | R-3-Hydroxyoctadecanoyl-acyl-carrierprotein- -> H2O + trans-octadec-2-enoyl-[acyl-carrier protein] | cytosol | 4.2.1.59, 4.2.1.58, 4.2.1.60, 4.2.1.61 | EABAIN_02765 or EABAIN_04210 | -
3-hydroxyacyl-[acyl-carrier-protein] dehydratase (n-C18:1) | (R)-3-hydroxy-cis-vacc-11-enoyl-[acyl-carrier protein] -> H2O + trans-3-cis-11-vacceoyl-[acyl-carrier protein] | cytosol | 4.2.1.59, 4.2.1.58, 4.2.1.60, 4.2.1.61 | EABAIN_02765 or EABAIN_04210 | -
enoyl-[acyl-carrier-protein] reductase (NADH) (n-C18:1) | H+ + NADH + trans-3-cis-11-vacceoyl-[acyl-carrier protein] <-> NAD + Octadecenoyl-ACP | cytosol | 1.3.1.9 | EABAIN_02770 | -
enoyl-[acyl-carrier-protein] reductase (NADPH) (n-C18:1) | H+ + NADPH + trans-3-cis-11-vacceoyl-[acyl-carrier protein] <-> NADP + Octadecenoyl-ACP | cytosol | 1.3.1.39, 1.3.1.10 | EABAIN_02770 | -

Genes: EABAIN_06920, EABAIN_00235, EABAIN_00240, EABAIN_02770, EABAIN_03965, EABAIN_02765, EABAIN_04210, EABAIN_04180, EABAIN_04200